486.156 (emmamglass/ProbioticsAndWomensHealth): Peptidoglycan biosynthesis
Organism: Neisseria lactamica
8 reactions and 9 genes.
The model file names no subsystems; reactions are grouped by the subsystem or pathway that their identifiers have in BiGG, VMH, KEGG or MetaCyc, so a group may be only a fragment of its pathway.
Gene identifiers with a prefix, such as nla:NLA_4660, appear to be sequence matches in KEGG and can belong to other species.

1. Udp-N-Acetylmuramoyl-L-Alanyl-D-Glutamyl-L-Lysine:Alanyl-D-Alanine Ligase (Adp-Forming), EC 6.3.2.10
   UDP-N-acetylmuramoyl-L-alanyl-D-glutamyl-L-lysine + ATP + Ala-Ala ⇌ UDP-N-acetylmuramoyl-L-alanyl-D-glutamyl-L-lysyl-D-alanyl-D-alanine + ADP + Phosphate + H+  (cytosol)
   Genes: nla:NLA_4660 or hmo:HM1_1592 or net:Neut_0908 or halk:CUU95_12670

2. Undecaprenyl-diphosphate phosphohydrolase, EC 3.6.1.27
   Bactoprenyl diphosphate + H2O → Phosphate + 2 H+ + Undecaprenylphosphate  (cytosol)
   Genes: tmai:FVE67_06405 or psed:DM292_00360 or nla:NLA_4580

3. Udpmurac(Oyl-L-Ala-D-Gamma-Glu-L-Lys-D-Ala-D-Ala):Undecaprenyl-Phosphate Phospho-N-Acetylmuramoyl-Pentapeptide-Transferase, EC 2.7.8.13
   UDPMurAc(oyl-L-Ala-D-gamma-Glu-L-Lys-D-Ala-D-Ala) + Undecaprenylphosphate ⇌ MurAc(oyl-L-Ala-D-gamma-Glu-L-Lys-D-Ala-D-Ala)-diphospho- undecaprenol + UMP  (cytosol)
   Genes: ngo:NGO1537

4. Udp-N-Acetylmuramoyl-L-Alanyl-Gamma-D-Glutamyl-Meso-2,6-Diaminopimeloyl-D-Alanyl-D-Alanine:Undecaprenyl-Phosphate Phospho-N-Acetylmuramoyl-Pentapeptide-Transferase, EC 2.7.8.13
   UDP-N-acetylmuramoyl-L-alanyl-D-glutamyl-6-carboxy-L-lysyl-D-alanyl- D-alanine + Undecaprenylphosphate ⇌ Undecaprenyl-diphospho-N-acetylmuramoyl-L-alanyl-D-glutamyl-meso-2-6-diaminopimeloyl-D-alanyl-D-alanine + UMP  (cytosol)
   Genes: ngo:NGO1537

5. Udp-N-Acetyl-D-Glucosamine:Undecaprenyl-Diphospho-N-Acetylmuramoyl-L-Alanyl-Gamma-D-Glutamyl-Meso-2,6-Diaminopimeloyl-D-Alanyl-D-Alanine 4-Beta-N-Acetylglucosaminlytransferase, EC 2.4.1.227
   Undecaprenyl-diphospho-N-acetylmuramoyl-L-alanyl-D-glutamyl-meso-2-6-diaminopimeloyl-D-alanyl-D-alanine + UDP-N-acetylglucosamine ⇌ Undecaprenyl-diphospho-N-acetylmuramoyl--N-acetylglucosamine-L-ala-D-glu-meso-2-6-diaminopimeloyl-D-ala-D-ala + UDP  (cytosol)
   Genes: nla:NLA_4720

6. Udp-N-Acetyl-D-Glucosamine:N-Acetyl-Alpha-D-Muramyl(Oyl-L-Ala-Gamma-D-Glu-L-Lys-D-Ala-D-Ala)-Diphosphoundecaprenol 4-Beta-N-Acetylglucosaminlytransferase, EC 2.4.1.227
   UDP-N-acetylglucosamine + MurAc(oyl-L-Ala-D-gamma-Glu-L-Lys-D-Ala-D-Ala)-diphospho- undecaprenol ⇌ Undecaprenyl-diphospho-N-acetylmuramoyl-(N-acetylglucosamine)-L-alanyl-gamma-D-glutamyl-L-lysyl-D-alanyl-D-alanine + UDP  (cytosol)
   Genes: nla:NLA_4720

7. UDP-N-acetylmuramoyl-L-alanyl-D-glutamate:L-lysine ligase, EC 6.3.2.7
   ATP + L-Lysine + UDP-N-acetylmuramoyl-L-alanyl-D-glutamate → UDP-N-acetylmuramoyl-L-alanyl-gamma-D-glutamyl-L-lysine + ADP + Phosphate + H+  (cytosol)

8. UDP-N-acetylmuramoyl-L-alanyl-D-glutamyl-L-lysine:alanyl-D-alanine, EC 6.3.2.10
   UDP-N-acetylmuramoyl-L-alanyl-gamma-D-glutamyl-L-lysine + ATP + Ala-Ala → UDPMurAc(oyl-L-Ala-D-gamma-Glu-L-Lys-D-Ala-D-Ala) + ADP + Phosphate + H+  (cytosol)

Genes: ngo:NGO1537, nla:NLA_4660, hmo:HM1_1592, net:Neut_0908, halk:CUU95_12670, tmai:FVE67_06405, psed:DM292_00360, nla:NLA_4580, nla:NLA_4720